Cardiolipin Biosynthesis CL(i-12:0/i-12:0/20:0/a-21:0) (SMP0431129)

Organism: Mus musculus
Category: Metabolite Pathway / Metabolic

Summary
Cardiolipin (CL) is an important component of the inner mitochondrial membrane where it constitutes about 20% of the total lipid composition. It is essential for the optimal function of numerous enzymes that are involved in mitochondrial energy metabolism (Wikipedia). Cardiolipin biosynthesis occurs mainly in the mitochondria, but there also exists an alternative synthesis route for CDP-diacylglycerol that takes place in the endoplasmic reticulum. This second route may supplement this pathway. All membrane-localized enzymes are coloured dark green in the image. First, dihydroxyacetone phosphate (or glycerone phosphate) from glycolysis is used by the cytosolic enzyme glycerol-3-phosphate dehydrogenase [NAD(+)] to synthesize sn-glycerol 3-phosphate. Second, the mitochondrial outer membrane enzyme glycerol-3-phosphate acyltransferase esterifies an acyl-group to the sn-1 position of sn-glycerol 3-phosphate to form 1-acyl-sn-glycerol 3-phosphate (lysophosphatidic acid or LPA). Third, the enzyme 1-acyl-sn-glycerol-3-phosphate acyltransferase converts LPA into phosphatidic acid (PA or 1,2-diacyl-sn-glycerol 3-phosphate) by esterifying an acyl-group to the sn-2 position of the glycerol backbone. PA is then transferred to the inner mitochondrial membrane to continue cardiolipin synthesis. Fourth, magnesium-dependent phosphatidate cytidylyltransferase catalyzes the conversion of PA into CDP-diacylglycerol. Fifth, CDP-diacylglycerol--glycerol-3-phosphate 3-phosphatidyltransferase synthesizes phosphatidylglycerophosphate (PGP). Sixth, phosphatidylglycerophosphatase and protein-tyrosine phosphatase dephosphorylates PGP to form phosphatidylglycerol (PG). Last, cardiolipin synthase catalyzes the synthesis of cardiolipin by transferring a phosphatidyl group from a second CDP-diacylglycerol to PG. It requires a divalent metal cation cofactor.

Reactions among these elements
1. Dihydroxyacetone phosphate + NADH => Glycerol 3-phosphate + NAD; catalysed by Glycerol-3-phosphate dehydrogenase [NAD(+)], cytoplasmic (Gpd1)
2. Isododecanoyl-CoA + Glycerol 3-phosphate => Coenzyme A + LysoPA(i-12:0/0:0); catalysed by Glycerol-3-phosphate acyltransferase
3. LysoPA(i-12:0/0:0) + Isododecanoyl-CoA => PA(i-12:0/i-12:0) + Coenzyme A; catalysed by 1-Acyl-sn-glycerol-3-phosphate acyltransferase epsilon
4. Cytidine triphosphate + PA(i-12:0/i-12:0) => Pyrophosphate + CDP-DG(i-12:0/i-12:0); catalysed by Phosphatidate cytidylyltransferase 2
5. CDP-DG(i-12:0/i-12:0) + Glycerol 3-phosphate => PGP(i-12:0/i-12:0) + Cytidine monophosphate; catalysed by CDP-diacylglycerol--glycerol-3-phosphate 3-phosphatidyltransferase, mitochondrial

Proteins
Glycerol-3-phosphate dehydrogenase [NAD(+)], cytoplasmic (Gpd1, P13707); Glycerol-3-phosphate dehydrogenase [NAD(+)], cytoplasmic (Gpd1, Q5DTS5); 1-Acyl-sn-glycerol-3-phosphate acyltransferase epsilon (Agpat5, Q9D1E8); 1-acyl-sn-glycerol-3-phosphate acyltransferase epsilon (Agpat5, Q8CGN6); Phosphatidate cytidylyltransferase 2 (Cds2, Q99L43); Phosphatidate cytidylyltransferase 2 (Cds2, Q6NSU1); CDP-diacylglycerol--glycerol-3-phosphate 3-phosphatidyltransferase, mitochondrial (Pgs1, Q8BHF7); CDP-diacylglycerol--glycerol-3-phosphate 3-phosphatidyltransferase, mitochondrial (Pgs1, Q8R4R7); Phosphatidylglycerophosphatase and protein-tyrosine phosphatase 1 (Ptpmt1, Q66GT5); Phosphatidylglycerophosphatase and protein-tyrosine phosphatase 1 (Ptpmt1, Q9D622); Glycerol-3-phosphate acyltransferase; Cardiolipin synthase

Genes in the diagram
Gpam, Crls1

Metabolites
CDP-DG(i-12:0/i-12:0); Coenzyme A; Cytidine monophosphate; Cytidine triphosphate; Dihydroxyacetone phosphate; Glycerol 3-phosphate; Hydrogen Ion; Isododecanoyl-CoA; LysoPA(i-12:0/0:0); NAD; NADH; PA(i-12:0/i-12:0); PG(16:0/16:0); PGP(i-12:0/i-12:0); Phosphate; Pyrophosphate; Water

References
PMID 3027100, PMID 3755721, PMID 3015943, PMID 1721057, PMID 16682971, PMID 16141072